A KEGG organism pathway
Organism: Clostridioides difficile CD196 (Prokaryotes > Bacteria > Clostridia > Clostridioides)
Projected from a reference pathway through KEGG orthologs, so not all of it need apply to this organism.

Reaction sequence 1:
(1) D-Fructose 6-phosphate + D-Glyceraldehyde 3-phosphate <=> D-Erythrose 4-phosphate + D-Xylulose 5-phosphate (R01067, EC 2.2.1.1). Catalysed by transketolase: tkt' (CD196_2164), tkt (CD196_2165), tkt' (CD196_3249), tkt (CD196_3250).
(2) D-Erythrose 4-phosphate + D-Fructose 6-phosphate <=> Sedoheptulose 7-phosphate + D-Glyceraldehyde 3-phosphate. Sedoheptulose 7-phosphate + D-Glyceraldehyde 3-phosphate <=> D-Erythrose 4-phosphate + D-Fructose 6-phosphate (R08575, EC 2.2.1.2). Catalysed by transaldolase: tal1 (CD196_2172).
(3) Sedoheptulose 7-phosphate + D-Glyceraldehyde 3-phosphate <=> D-Ribose 5-phosphate + D-Xylulose 5-phosphate (R01641, EC 2.2.1.1). Catalysed by transketolase: tkt', tkt.
(4) D-Xylulose 5-phosphate <=> D-Ribulose 5-phosphate. D-Ribulose 5-phosphate <=> D-Xylulose 5-phosphate (R01529, EC 5.1.3.1). Catalysed by ribulose-phosphate 3-epimerase: rpe (CD196_2162), CD196_2414.
(5) D-Ribulose 5-phosphate <=> D-Ribose 5-phosphate. D-Ribose 5-phosphate <=> D-Ribulose 5-phosphate (R01056, EC 5.3.1.6). Catalysed by ribose 5-phosphate isomerase B: rpiB1 (CD196_2163), rpiB2 (CD196_3270).

Reaction sequence 2:
(1) Acetyl-CoA <=> Acetyl phosphate. Acetyl-CoA + Orthophosphate <=> CoA + Acetyl phosphate (R00230, EC 2.3.1.8). Catalysed by putative phosphotransacetylase: CD196_2524.
(2) Acetyl phosphate <=> Acetate. ATP + Acetate <=> ADP + Acetyl phosphate (R00315, EC 2.7.2.1). Catalysed by acetate kinase: ackA (CD196_1034).

Reaction sequence 3 (genes listed for only part of it):
(1) CO2 + D-Ribulose 1,5-bisphosphate <=> 3-Phospho-D-glycerate. Reaction R00024. No gene is listed for this step.
(2) 3-Phospho-D-glycerate <=> 3-Phospho-D-glyceroyl phosphate. ATP + 3-Phospho-D-glycerate <=> ADP + 3-Phospho-D-glyceroyl phosphate (R01512, EC 2.7.2.3). Catalysed by phosphoglycerate kinase: pgK (CD196_2983).
(3) 3-Phospho-D-glyceroyl phosphate <=> D-Glyceraldehyde 3-phosphate. D-Glyceraldehyde 3-phosphate + Orthophosphate + NAD+ <=> 3-Phospho-D-glyceroyl phosphate + NADH + H+ (R01061, EC 1.2.1.12, 1.2.1.59). Catalysed by glyceraldehyde 3-phosphate dehydrogenase (phosphorylating): gapB (CD196_2984); glyceraldehyde-3-phosphate dehydrogenase (NAD(P)+) (phosphorylating): gapA (CD196_1687). Alternatively: D-Glyceraldehyde 3-phosphate + Orthophosphate + NADP+ <=> 3-Phospho-D-glyceroyl phosphate + NADPH + H+ (R01063, EC 1.2.1.59). Catalysed by glyceraldehyde-3-phosphate dehydrogenase (NAD(P)+) (phosphorylating): gapA.
(4) D-Glyceraldehyde 3-phosphate <=> Glycerone phosphate (R01015, EC 5.3.1.1). Catalysed by triosephosphate isomerase (TIM): tpi (CD196_2982).
(5) D-Glyceraldehyde 3-phosphate + Glycerone phosphate <=> D-Fructose 1,6-bisphosphate. D-Fructose 1,6-bisphosphate <=> Glycerone phosphate + D-Glyceraldehyde 3-phosphate (R01068, EC 4.1.2.13). Catalysed by fructose-bisphosphate aldolase, class II: fba (CD196_0388), CD196_2932.
(6) D-Fructose 1,6-bisphosphate <=> D-Fructose 6-phosphate. D-Fructose 1,6-bisphosphate + H2O <=> D-Fructose 6-phosphate + Orthophosphate (R00762, EC 3.1.3.11). Catalysed by fructose-1,6-bisphosphatase III: fbp (CD196_1051).
(7) D-Fructose 6-phosphate + D-Glyceraldehyde 3-phosphate <=> D-Erythrose 4-phosphate + D-Xylulose 5-phosphate. Reaction R01067 (tkt', tkt), as in step 1 of reaction sequence 1.
(8) D-Erythrose 4-phosphate + Glycerone phosphate <=> Sedoheptulose 1,7-bisphosphate. Sedoheptulose 1,7-bisphosphate <=> Glycerone phosphate + D-Erythrose 4-phosphate (R01829, EC 4.1.2.13). Catalysed by fructose-bisphosphate aldolase, class II: fba, CD196_2932.
(9) From the product of step 7: D-Erythrose 4-phosphate + D-Fructose 6-phosphate <=> Sedoheptulose 7-phosphate + D-Glyceraldehyde 3-phosphate. Reaction R08575 (tal1), as in step 2 of reaction sequence 1.
(10) From the product of step 8: Sedoheptulose 1,7-bisphosphate <=> Sedoheptulose 7-phosphate. Reaction R01845. No gene is listed for this step.
(11) Sedoheptulose 7-phosphate + D-Glyceraldehyde 3-phosphate <=> D-Ribose 5-phosphate + D-Xylulose 5-phosphate. Reaction R01641 (tkt', tkt), as in step 3 of reaction sequence 1.
(12) D-Ribose 5-phosphate <=> D-Ribulose 5-phosphate. Reaction R01056 (rpiB1, rpiB2), as in step 5 of reaction sequence 1.
(13) From the product of step 11: D-Xylulose 5-phosphate <=> D-Ribulose 5-phosphate. Reaction R01529 (rpe, CD196_2414), as in step 4 of reaction sequence 1.
(14) D-Ribulose 5-phosphate <=> D-Ribulose 1,5-bisphosphate. Reaction R01523. No gene is listed for this step.

Reaction sequence 4 (genes listed for only part of it):
(1) beta-D-Glucose 6-phosphate <=> D-Glucono-1,5-lactone 6-phosphate. Reaction R02736 or R10907. No gene is listed for this step.
(2) D-Glucono-1,5-lactone 6-phosphate <=> 6-Phospho-D-gluconate. Reaction R02035. No gene is listed for this step.
(3) 6-Phospho-D-gluconate <=> D-Ribulose 5-phosphate. Reaction R01528 or R10221. No gene is listed for this step.
(4) D-Ribulose 5-phosphate <=> D-Xylulose 5-phosphate. Reaction R01529 (rpe, CD196_2414), as in step 4 of reaction sequence 1.
(5) From the product of step 3: D-Ribulose 5-phosphate <=> D-Ribose 5-phosphate. Reaction R01056 (rpiB1, rpiB2), as in step 5 of reaction sequence 1.
(6) D-Ribose 5-phosphate + D-Xylulose 5-phosphate <=> Sedoheptulose 7-phosphate + D-Glyceraldehyde 3-phosphate. Reaction R01641 (tkt', tkt), as in step 3 of reaction sequence 1.
(7) Sedoheptulose 7-phosphate + D-Glyceraldehyde 3-phosphate <=> D-Erythrose 4-phosphate + D-Fructose 6-phosphate. Reaction R08575 (tal1), as in step 2 of reaction sequence 1.
(8) D-Erythrose 4-phosphate + D-Xylulose 5-phosphate <=> D-Fructose 6-phosphate + D-Glyceraldehyde 3-phosphate. Reaction R01067 (tkt', tkt), as in step 1 of reaction sequence 1.
(9) D-Fructose 6-phosphate <=> alpha-D-Glucose 6-phosphate. alpha-D-Glucose 6-phosphate <=> D-Fructose 6-phosphate (R13199, EC 5.3.1.9). Catalysed by glucose-6-phosphate isomerase: pgi (CD196_3100).
(10) alpha-D-Glucose 6-phosphate <=> beta-D-Glucose 6-phosphate (R02739, EC 5.3.1.9). Catalysed by glucose-6-phosphate isomerase: pgi.

Reaction sequence 5:
(1) CO2 <=> CO. CO + H2O + 2 Oxidized ferredoxin <=> CO2 + 2 Reduced ferredoxin + 2 H+ (R07157, EC 1.2.7.4). Catalysed by anaerobic carbon-monoxide dehydrogenase iron sulfur subunit: CD196_0189; anaerobic carbon-monoxide dehydrogenase catalytic subunit: CD196_0188, cooS (CD196_0661).
(2) From the substrate of step 1: CO2 <=> Formate. CO2 + Hydrogen <=> Formate (R12754, EC 1.17.98.5, 1.17.98.-). Catalysed by iron hydrogenase HydA2: hydA (CD196_3129).
(3) Formate + Tetrahydrofolate <=> 10-Formyltetrahydrofolate. Tetrahydrofolate + Formate + ATP <=> ADP + Orthophosphate + 10-Formyltetrahydrofolate (R00943, EC 6.3.4.3). Catalysed by formate--tetrahydrofolate ligase: fhs (CD196_0663).
(4) 10-Formyltetrahydrofolate <=> 5,10-Methenyltetrahydrofolate. 5,10-Methenyltetrahydrofolate + H2O <=> 10-Formyltetrahydrofolate + H+ (R01655, EC 3.5.4.9). Catalysed by methylenetetrahydrofolate dehydrogenase (NADP+) / methenyltetrahydrofolate cyclohydrolase: folD (CD196_0665).
(5) 5,10-Methenyltetrahydrofolate <=> 5,10-Methylenetetrahydrofolate. 5,10-Methylenetetrahydrofolate + NADP+ <=> 5,10-Methenyltetrahydrofolate + NADPH (R01220, EC 1.5.1.5). Catalysed by methylenetetrahydrofolate dehydrogenase (NADP+) / methenyltetrahydrofolate cyclohydrolase: folD.
(6) 5,10-Methylenetetrahydrofolate <=> 5-Methyltetrahydrofolate. 5-Methyltetrahydrofolate + NAD+ <=> 5,10-Methylenetetrahydrofolate + NADH + H+ (R07168, EC 1.5.1.54). Catalysed by methylenetetrahydrofolate reductase (NADH): CD196_0667.
(7) CO + 5-Methyltetrahydrofolate <=> Tetrahydrofolate + Acetyl-CoA. 5-Methyltetrahydrofolate + Co(I) corrinoid protein + H+ <=> Methyl-Co(III) corrinoid protein + Tetrahydrofolate (R02289, EC 2.1.1.258). Catalysed by 5-methyltetrahydrofolate corrinoid/iron sulfur protein methyltransferase: CD196_0673. Then: Acetyl-CoA + Co(I) corrinoid protein + H+ <=> CO + Methyl-Co(III) corrinoid protein + CoA (R08433, EC 2.3.1.169). Catalysed by acetyl-CoA synthase: CD196_0674. Alternatively: Tetrahydrofolate + Acetyl-CoA <=> 5-Methyltetrahydrofolate + CoA + CO (R10243, EC 2.1.1.258, 2.3.1.169). Catalysed by acetyl-CoA decarbonylase/synthase, CODH/ACS complex subunit delta: CD196_0671; acetyl-CoA decarbonylase/synthase, CODH/ACS complex subunit gamma: CD196_0672; acetyl-CoA synthase: CD196_0674; 5-methyltetrahydrofolate corrinoid/iron sulfur protein methyltransferase: CD196_0673.

Reaction sequence 6 (genes listed for only part of it):
(1) D-Gluconic acid <=> 2-Dehydro-3-deoxy-D-gluconate. Reaction R01538. No gene is listed for this step.
(2) 2-Dehydro-3-deoxy-D-gluconate <=> 2-Dehydro-3-deoxy-6-phospho-D-gluconate. ATP + 2-Dehydro-3-deoxy-D-gluconate <=> ADP + 2-Dehydro-3-deoxy-6-phospho-D-gluconate (R01541, EC 2.7.1.45). Catalysed by 2-dehydro-3-deoxygluconokinase: CD196_3453.
(3) 2-Dehydro-3-deoxy-6-phospho-D-gluconate <=> D-Glyceraldehyde 3-phosphate + Pyruvate (R05605, EC 4.1.2.14). Catalysed by 2-dehydro-3-deoxyphosphogluconate aldolase / (4S)-4-hydroxy-2-oxoglutarate aldolase: kdgA (CD196_3441).
(4) D-Glyceraldehyde 3-phosphate <=> 3-Phospho-D-glyceroyl phosphate. Reaction R01061 (gapB, gapA), as in step 3 of reaction sequence 3. Alternatively: Reaction R01063 (gapA), as in step 3 of reaction sequence 3.
(5) 3-Phospho-D-glyceroyl phosphate <=> 3-Phospho-D-glycerate. Reaction R01512 (pgK), as in step 2 of reaction sequence 3.

Further reactions:
  Acetyl-CoA <=> Malonyl-CoA. ATP + Acetyl-CoA + HCO3- <=> ADP + Orthophosphate + Malonyl-CoA (R00742, EC 6.4.1.2). Catalysed by acetyl-CoA carboxylase, biotin carboxylase subunit: accC (CD196_1818); acetyl-CoA carboxylase carboxyl transferase subunit alpha: accA (CD196_1816); acetyl-CoA carboxylase carboxyl transferase subunit beta: accD (CD196_1817); acetyl-CoA carboxylase biotin carboxyl carrier protein: accB (CD196_1819).
  Propenoyl-CoA <=> Propanoyl-CoA. Propanoyl-CoA + NADP+ <=> Propenoyl-CoA + NADPH + H+ (R00919, EC 1.3.1.-). Catalysed by acrylyl-CoA reductase (NADPH): CD196_2687.
  Fumarate <=> (S)-Malate. (S)-Malate <=> Fumarate + H2O (R01082, EC 4.2.1.2). Catalysed by fumarate hydratase subunit alpha: fumA (CD196_0876); fumarate hydratase subunit beta: fumB (CD196_0877).
  4-Hydroxybutyryl-CoA <=> Crotonoyl-CoA. 4-Hydroxybutyryl-CoA <=> Crotonoyl-CoA + H2O (R10782, EC 4.2.1.120). Catalysed by 4-hydroxybutyryl-CoA dehydratase / vinylacetyl-CoA-Delta-isomerase: abfD (CD196_2184).
  Acetoacetyl-CoA <=> Acetyl-CoA. 2 Acetyl-CoA <=> CoA + Acetoacetyl-CoA (R00238, EC 2.3.1.9). Catalysed by acetyl-CoA C-acetyltransferase: thlA1 (CD196_0936), thlA2 (CD196_2517), CD196_2758.
  Acetaldehyde <=> Acetyl-CoA. Acetaldehyde + CoA + NAD+ <=> Acetyl-CoA + NADH + H+ (R00228, EC 1.2.1.10). Catalysed by acetaldehyde dehydrogenase (acetylating): CD196_1792; acetaldehyde dehydrogenase / alcohol dehydrogenase: adhE (CD196_0353), adhE (CD196_2753).
  Acetyl-CoA <=> Pyruvate. 2 Reduced ferredoxin + Acetyl-CoA + CO2 + 2 H+ <=> 2 Oxidized ferredoxin + Pyruvate + CoA (R01196, EC 1.2.7.1, 1.2.7.11). Catalysed by 2-oxoglutarate/2-oxoacid ferredoxin oxidoreductase subunit alpha: CD196_0128, CD196_2062, CD196_2273; 2-oxoglutarate/2-oxoacid ferredoxin oxidoreductase subunit beta: CD196_0129, CD196_2061, CD196_2272; pyruvate-ferredoxin/flavodoxin oxidoreductase: nifJ (CD196_2523).
  Acetyl-CoA <=> Pyruvate. Pyruvate + CoA + Oxidized flavodoxin <=> Acetyl-CoA + CO2 + Reduced flavodoxin (R10866, EC 1.2.8.1). Catalysed by pyruvate-ferredoxin/flavodoxin oxidoreductase: nifJ.
  Pyruvate <=> Phosphoenolpyruvate. ATP + Pyruvate + Orthophosphate <=> AMP + Phosphoenolpyruvate + Diphosphate (R00206, EC 2.7.9.1). Catalysed by pyruvate, orthophosphate dikinase: ppdK (CD196_2254).
  Pyruvate <=> Oxaloacetate. ATP + Pyruvate + HCO3- <=> ADP + Orthophosphate + Oxaloacetate (R00344, EC 6.4.1.1). Catalysed by pyruvate carboxylase: pyc (CD196_0022).
  Succinyl-CoA <=> 2-Oxoglutarate. 2 Reduced ferredoxin + Succinyl-CoA + CO2 + 2 H+ <=> 2 Oxidized ferredoxin + 2-Oxoglutarate + CoA (R01197, EC 1.2.7.11, 1.2.7.3). Catalysed by 2-oxoglutarate/2-oxoacid ferredoxin oxidoreductase subunit alpha: CD196_0128, CD196_2062, CD196_2273; 2-oxoglutarate/2-oxoacid ferredoxin oxidoreductase subunit beta: CD196_0129, CD196_2061, CD196_2272; 2-oxoglutarate ferredoxin oxidoreductase subunit delta: CD196_0127, CD196_2063, CD196_2274; 2-oxoglutarate ferredoxin oxidoreductase subunit gamma: CD196_0130, CD196_2060, CD196_2271.
  Isocitrate <=> cis-Aconitate. Isocitrate <=> cis-Aconitate + H2O (R01900, EC 4.2.1.3). Catalysed by aconitate hydratase: CD196_0782.
  cis-Aconitate <=> Citrate. Citrate <=> cis-Aconitate + H2O (R01325, EC 4.2.1.3). Catalysed by aconitate hydratase: CD196_0782.
  2-Oxoglutarate <=> L-Glutamate. L-Glutamate + NADP+ + H2O <=> 2-Oxoglutarate + Ammonia + NADPH + H+ (R00248, EC 1.4.1.13). Catalysed by glutamate synthase (NADPH) small chain: aspB (CD196_1409).
  L-Lysine <=> D-Lysine (R00460, EC 5.1.1.10). Catalysed by amino-acid racemase: racX (CD196_1898), CD196_2111.
  Glycine <=> L-Serine. 5,10-Methylenetetrahydrofolate + Glycine + H2O <=> Tetrahydrofolate + L-Serine (R00945, EC 2.1.2.1). Catalysed by glycine hydroxymethyltransferase: glyA (CD196_2568), glyA (CD196_2678).
  D-Glycerate <=> 2-Phospho-D-glycerate. D-Glycerate + ATP <=> 2-Phospho-D-glycerate + ADP (R08572, EC 2.7.1.165). Catalysed by glycerate 2-kinase: garK (CD196_2876).
  2-Phospho-D-glycerate <=> Phosphoenolpyruvate. 2-Phospho-D-glycerate <=> Phosphoenolpyruvate + H2O (R00658, EC 4.2.1.11). Catalysed by enolase 1/2/3: eno (CD196_2979).
  (3S)-3-Hydroxyadipyl-CoA <=> 3-Oxoadipyl-CoA. (3S)-3-Hydroxyadipyl-CoA + NAD+ <=> 3-Oxoadipyl-CoA + NADH + H+ (R06941, EC 1.1.1.157). Catalysed by 3-hydroxybutyryl-CoA dehydrogenase: hbd (CD196_0935).
  CO2 <=> Formylmethanofuran. Formylmethanofuran + 2 Oxidized ferredoxin + H2O <=> Methanofuran + 2 Reduced ferredoxin + CO2 + 2 H+ (R03015, EC 1.2.7.12). Catalysed by formylmethanofuran dehydrogenase subunit E: CD196_0185.
  Acetyl-CoA <=> 5-Methyl-5,6,7,8-tetrahydromethanopterin. Acetyl-CoA + 5,6,7,8-Tetrahydromethanopterin <=> CoA + 5-Methyl-5,6,7,8-tetrahydromethanopterin + CO (R09096). Catalysed by acetyl-CoA decarbonylase/synthase, CODH/ACS complex subunit delta: CD196_0671; acetyl-CoA decarbonylase/synthase, CODH/ACS complex subunit gamma: CD196_0672.
  L-Aspartate <=> 4-Phospho-L-aspartate. ATP + L-Aspartate <=> ADP + 4-Phospho-L-aspartate (R00480, EC 2.7.2.4). Catalysed by aspartate kinase: dapG (CD196_1185), lysC (CD196_1918).
  4-Phospho-L-aspartate <=> L-Aspartate 4-semialdehyde. L-Aspartate 4-semialdehyde + Orthophosphate + NADP+ <=> 4-Phospho-L-aspartate + NADPH + H+ (R02291, EC 1.2.1.11). Catalysed by aspartate-semialdehyde dehydrogenase: asd (CD196_3038).
  Ascorbate <=> L-Ascorbate 6-phosphate. Protein N(pi)-phospho-L-histidine + Ascorbate <=> Protein histidine + L-Ascorbate 6-phosphate (R07671, EC 2.7.1.194). Catalysed by ascorbate PTS system EIIB component: CD196_2393, CD196_3445; ascorbate PTS system EIIC component: tlpB (CD196_2392), CD196_3444.
  L-Ribulose 5-phosphate <=> D-Xylulose 5-phosphate (R05850, EC 5.1.3.4). Catalysed by L-ribulose-5-phosphate 4-epimerase: CD196_0046, araD (CD196_2133).
  D-Altronate <=> 2-Dehydro-3-deoxy-D-gluconate. D-Altronate <=> 2-Dehydro-3-deoxy-D-gluconate + H2O (R01540, EC 4.2.1.7). Catalysed by altronate dehydratase small subunit: uxaA' (CD196_2720), CD196_2792; altronate dehydratase large subunit: uxaA (CD196_2721), CD196_2791.
  D-Fructose 6-phosphate <=> D-Fructose 1,6-bisphosphate. ATP + D-Fructose 6-phosphate <=> ADP + D-Fructose 1,6-bisphosphate (R00756, EC 2.7.1.11). Catalysed by 6-phosphofructokinase 1: pfkA (CD196_3171); ATP-dependent phosphofructokinase / diphosphate-dependent phosphofructokinase: CD196_2901.
  Sulfite <=> Hydrogen sulfide. Hydrogen sulfide + 3 NADP+ + 3 H2O <=> Sulfite + 3 NADPH + 3 H+ (R00858, EC 1.8.1.2). Catalysed by anaerobic sulfite reductase subunit C: asrC (CD196_2087); anaerobic sulfite reductase subunit A: asrA (CD196_2089); anaerobic sulfite reductase subunit B: asrB (CD196_2088).
  CO <=> Acetyl-CoA. Acetyl-CoA + Tetrahydrosarcinapterin <=> CoA + 5-Methyl-H4SPT + CO (R10219). Catalysed by acetyl-CoA decarbonylase/synthase, CODH/ACS complex subunit delta: CD196_0671; acetyl-CoA decarbonylase/synthase, CODH/ACS complex subunit gamma: CD196_0672.
  Nitrite <=> Ammonia. Ammonia + 2 H2O + 6 Oxidized ferredoxin <=> Nitrite + 6 Reduced ferredoxin + 6 H+ (R00790, EC 1.7.7.1). Catalysed by ferredoxin-nitrite reductase: CD196_2276.
  Acetaldehyde <=> Acetate. Acetaldehyde + NAD+ + H2O <=> Acetate + NADH + H+ (R00710, EC 1.2.1.3). Catalysed by aldehyde dehydrogenase (NAD+): aldH (CD196_2070).
  Acetate <=> Acetyl-CoA. ATP + Acetate + CoA <=> ADP + Acetyl-CoA + Orthophosphate (R00229, EC 6.2.1.13). Catalysed by acetate---CoA ligase (ADP-forming): CD196_2059.
  Propanoyl-CoA <=> Propenoyl-CoA. Propanoyl-CoA + NAD+ <=> Propenoyl-CoA + NADH + H+ (R10161, EC 1.3.1.95). Catalysed by acrylyl-CoA reductase (NADH): CD196_0753.
  Succinate <=> Succinyl-CoA. Succinyl-CoA + Acetate <=> Acetyl-CoA + Succinate (R10343, EC 2.8.3.18). Catalysed by succinyl-CoA:acetate CoA-transferase: cat1 (CD196_2186).
  Pyruvate <=> Phosphoenolpyruvate. ATP + Pyruvate <=> ADP + Phosphoenolpyruvate (R00200, EC 2.7.1.40). Catalysed by pyruvate kinase: pykF (CD196_3170).
  Pyruvate <=> Acetyl-CoA. Pyruvate + CoA + NAD+ <=> Acetyl-CoA + CO2 + NADH + H+ (R00209, EC 1.2.1.104). Catalysed by dihydrolipoyl dehydrogenase: acoL (CD196_0040), CD196_0669; pyruvate dehydrogenase E2 component (dihydrolipoyllysine-residue acetyltransferase): acoC (CD196_0039).
  Pyruvate <=> Acetyl-CoA. Acetyl-CoA + Formate <=> CoA + Pyruvate (R00212, EC 2.3.1.54). Catalysed by formate C-acetyltransferase: plfB (CD196_0706).
  (S)-3-Hydroxybutanoyl-CoA <=> Acetoacetyl-CoA. (S)-3-Hydroxybutanoyl-CoA + NADP+ <=> Acetoacetyl-CoA + NADPH + H+ (R01976, EC 1.1.1.157). Catalysed by 3-hydroxybutyryl-CoA dehydrogenase: hbd.
  L-Glutamate <=> L-Glutamine. 2 L-Glutamate + NADP+ <=> L-Glutamine + 2-Oxoglutarate + NADPH + H+ (R00114, EC 1.4.1.13). Catalysed by glutamate synthase (NADPH) small chain: aspB.
  L-Glutamate <=> 2-Oxoglutarate. L-Glutamate + NAD+ + H2O <=> 2-Oxoglutarate + Ammonia + NADH + H+ (R00243, EC 1.4.1.2). Catalysed by glutamate dehydrogenase: gluD (CD196_0193).
  2-Oxoglutarate <=> Succinyl-CoA. 2-Oxoglutarate + CoA + NAD+ <=> Succinyl-CoA + CO2 + NADH + H+ (R08549, EC 1.2.1.105). Catalysed by dihydrolipoyl dehydrogenase: acoL, CD196_0669.
  4-Aminobutanoate <=> Succinate semialdehyde. 4-Aminobutanoate + 2-Oxoglutarate <=> Succinate semialdehyde + L-Glutamate (R01648, EC 2.6.1.19). Catalysed by 4-aminobutyrate aminotransferase: gabT (CD196_2021).
  5-Aminolevulinate <=> Porphobilinogen. 2 5-Aminolevulinate <=> Porphobilinogen + 2 H2O (R00036, EC 4.2.1.24). Catalysed by porphobilinogen synthase: hemB (CD196_3195).
  Porphobilinogen <=> Hydroxymethylbilane. 4 Porphobilinogen + H2O <=> Hydroxymethylbilane + 4 Ammonia (R00084, EC 2.5.1.61). Catalysed by hydroxymethylbilane synthase: hemC (CD196_3197).
  Hydroxymethylbilane <=> Uroporphyrinogen III. Hydroxymethylbilane <=> Uroporphyrinogen III + H2O (R03165, EC 4.2.1.75). Catalysed by uroporphyrinogen III methyltransferase / synthase: hemD (CD196_3196).
  Uroporphyrinogen III <=> Precorrin 2. 2 S-Adenosyl-L-methionine + Uroporphyrinogen III <=> 2 S-Adenosyl-L-homocysteine + Precorrin 2 (R03194, EC 2.1.1.107). Catalysed by uroporphyrinogen III methyltransferase / synthase: hemD.
  Isocitrate <=> 2-Oxoglutarate. Isocitrate + NAD+ <=> 2-Oxoglutarate + CO2 + NADH + H+ (R00709, EC 1.1.1.41). Catalysed by isocitrate dehydrogenase (NAD+): CD196_0783.
  3-Phospho-D-glycerate <=> 3-Phosphonooxypyruvate. 3-Phospho-D-glycerate + NAD+ <=> 3-Phosphonooxypyruvate + NADH + H+ (R01513, EC 1.1.1.95). Catalysed by D-3-phosphoglycerate dehydrogenase / 2-oxoglutarate reductase: serA (CD196_0868).
  D-Glyceraldehyde 3-phosphate <=> 3-Phospho-D-glycerate. D-Glyceraldehyde 3-phosphate + NADP+ + H2O <=> 3-Phospho-D-glycerate + NADPH + H+ (R01058, EC 1.2.1.9). Catalysed by glyceraldehyde-3-phosphate dehydrogenase (NADP+): gapN (CD196_0524).
  Glycerone phosphate <=> Methylglyoxal. Glycerone phosphate <=> Methylglyoxal + Orthophosphate (R01016, EC 4.2.3.3). Catalysed by methylglyoxal synthase: mgsA (CD196_1012).
  D-Fructose 6-phosphate <=> D-Fructose 1,6-bisphosphate. Diphosphate + D-Fructose 6-phosphate <=> Orthophosphate + D-Fructose 1,6-bisphosphate (R00764, EC 2.7.1.90). Catalysed by ATP-dependent phosphofructokinase / diphosphate-dependent phosphofructokinase: CD196_2901.
  D-Ribose 5-phosphate <=> 5-Phospho-alpha-D-ribose 1-diphosphate. ATP + D-Ribose 5-phosphate <=> AMP + 5-Phospho-alpha-D-ribose 1-diphosphate (R01049, EC 2.7.6.1). Catalysed by ribose-phosphate pyrophosphokinase: prs (CD196_3305).
  L-Serine <=> O-Acetyl-L-serine. L-Serine + Acetyl-CoA <=> O-Acetyl-L-serine + CoA (R00586, EC 2.3.1.30). Catalysed by serine O-acetyltransferase: cysA (CD196_1518).
  Hydrogen sulfide + O-Acetyl-L-serine <=> Acetate + L-Cysteine. O-Acetyl-L-serine + Hydrogen sulfide <=> L-Cysteine + Acetate (R00897, EC 2.5.1.47). Catalysed by cysteine synthase: cysM (CD196_1517), cysK (CD196_1587).
  L-Serine <=> 5,10-Methylenetetrahydromethanopterin. L-Serine + 5,6,7,8-Tetrahydromethanopterin <=> 5,10-Methylenetetrahydromethanopterin + Glycine + H2O (R09099, EC 2.1.2.1). Catalysed by glycine hydroxymethyltransferase: glyA.
  2-Phospho-D-glycerate <=> 3-Phospho-D-glycerate (R01518, EC 5.4.2.12). Catalysed by 2,3-bisphosphoglycerate-independent phosphoglycerate mutase: gpmI (CD196_2981).
  alpha-D-Glucose 6-phosphate <=> beta-D-Fructose 6-phosphate (R02740, EC 5.3.1.9). Catalysed by glucose-6-phosphate isomerase: pgi.
  Formylmethanofuran <=> Formate. Formylmethanofuran + H2O <=> Formate + Methanofuran (R08060, EC 1.2.7.12). Catalysed by formylmethanofuran dehydrogenase subunit E: CD196_0185.
  Methylamine <=> N-Methyl-L-glutamate. Methylamine + L-Glutamate <=> Ammonia + N-Methyl-L-glutamate (R01586, EC 2.1.1.21). Catalysed by methylamine---glutamate N-methyltransferase subunit C: CD196_0777.
  L-Aspartate 4-semialdehyde <=> (2S,4S)-4-Hydroxy-2,3,4,5-tetrahydrodipicolinate. L-Aspartate 4-semialdehyde + Pyruvate <=> (2S,4S)-4-Hydroxy-2,3,4,5-tetrahydrodipicolinate + H2O (R10147, EC 4.3.3.7). Catalysed by 4-hydroxy-tetrahydrodipicolinate synthase: dapA1 (CD196_3037), dapA2 (CD196_3039), CD196_3442.
  Ammonia <=> L-Glutamine. ATP + L-Glutamate + Ammonia <=> ADP + Orthophosphate + L-Glutamine (R00253, EC 6.3.1.2). Catalysed by glutamine synthetase: glnA (CD196_1207).
  Allantoate <=> (S)-Ureidoglycine. Allantoate + H2O <=> (S)-Ureidoglycine + Ammonia + CO2 (R02423, EC 3.5.3.9). Catalysed by allantoate deiminase: CD196_1897.
  3'-Phosphoadenylyl sulfate <=> Adenylyl sulfate. 3'-Phosphoadenylyl sulfate + H2O <=> Adenylyl sulfate + Orthophosphate (R00508, EC 3.1.3.7). Catalysed by bifunctional oligoribonuclease and PAP phosphatase NrnA: CD196_1175.
  Hydrogen sulfide <=> Sulfite. Sulfite + 3 NADH + 3 H+ <=> Hydrogen sulfide + 3 NAD+ + 3 H2O (R10146). Catalysed by anaerobic sulfite reductase subunit C: asrC; anaerobic sulfite reductase subunit A: asrA; anaerobic sulfite reductase subunit B: asrB.
  Hydrogen sulfide <=> Sulfur. Hydrogen sulfide + NAD+ <=> Sulfur + NADH + H+ (R10419, EC 1.8.1.18). Catalysed by CoA-dependent NAD(P)H sulfur oxidoreductase: nox (CD196_2380).
  Hydrogen sulfide <=> Sulfur. Hydrogen sulfide + NADP+ <=> Sulfur + NADPH + H+ (R10438, EC 1.8.1.18). Catalysed by CoA-dependent NAD(P)H sulfur oxidoreductase: nox.
  Thiosulfate <=> Sulfite. Thiosulfate + Cyanide ion <=> Sulfite + Thiocyanate (R01931, EC 2.8.1.1). Catalysed by thiosulfate/3-mercaptopyruvate sulfurtransferase: sseA (CD196_1407).
  D-Glucose 1-phosphate <=> UDP-glucose. UTP + D-Glucose 1-phosphate <=> Diphosphate + UDP-glucose (R00289, EC 2.7.7.9). Catalysed by UTP--glucose-1-phosphate uridylyltransferase: gtaB (CD196_2556), gtaB (CD196_3279).
  UDP-glucose <=> UDP-glucuronate. UDP-glucose + H2O + 2 NAD+ <=> UDP-glucuronate + 2 NADH + 2 H+ (R00286, EC 1.1.1.22). Catalysed by UDPglucose 6-dehydrogenase: rkpK (CD196_2612).
  O-Phospho-L-serine <=> L-Serine. O-Phospho-L-serine + H2O <=> L-Serine + Orthophosphate (R00582, EC 3.1.3.3). Catalysed by phosphoserine phosphatase: CD196_1734.
  (R)-Lactate <=> Pyruvate. (R)-Lactate + NAD+ <=> Pyruvate + NADH + H+ (R00704, EC 1.1.1.28). Catalysed by D-lactate dehydrogenase: ldhA (CD196_0379).
  Ethanol <=> Acetaldehyde. Ethanol + NAD+ <=> Acetaldehyde + NADH + H+ (R00754, EC 1.1.1.1). Catalysed by acetaldehyde dehydrogenase / alcohol dehydrogenase: adhE.
  D-Fructose 1-phosphate <=> Glycerone phosphate. D-Fructose 1-phosphate <=> Glycerone phosphate + D-Glyceraldehyde (R02568, EC 4.1.2.13). Catalysed by fructose-bisphosphate aldolase, class II: fba, CD196_2932.
  beta-D-Glucose <=> beta-D-Glucose 6-phosphate. ATP + beta-D-Glucose <=> ADP + beta-D-Glucose 6-phosphate (R01600, EC 2.7.1.2). Catalysed by glucokinase: glcK (CD196_2305).
  alpha-D-Glucose <=> alpha-D-Glucose 6-phosphate. ATP + alpha-D-Glucose <=> ADP + alpha-D-Glucose 6-phosphate (R01786, EC 2.7.1.2). Catalysed by glucokinase: glcK.
  D-Glucose 1-phosphate <=> alpha-D-Glucose 6-phosphate (R00959, EC 5.4.2.2). Catalysed by phosphoglucomutase: pgm1 (CD196_1499), pgm2 (CD196_2621).
  Butanal <=> Butanoyl-CoA. Butanal + CoA + NAD+ <=> Butanoyl-CoA + NADH + H+ (R01172, EC 1.2.1.10). Catalysed by acetaldehyde dehydrogenase (acetylating): CD196_1792; acetaldehyde dehydrogenase / alcohol dehydrogenase: adhE.
  Butanoyl-CoA <=> Crotonoyl-CoA. Butanoyl-CoA + FAD <=> FADH2 + Crotonoyl-CoA (R01175, EC 1.3.8.1). Catalysed by butyryl-CoA dehydrogenase: bcd2 (CD196_0931).
  L-Homoserine <=> O-Phospho-L-homoserine. ATP + L-Homoserine <=> ADP + O-Phospho-L-homoserine (R01771, EC 2.7.1.39). Catalysed by homoserine kinase: thrB (CD196_1983).
  O-Phospho-L-homoserine <=> L-Threonine. O-Phospho-L-homoserine + H2O <=> L-Threonine + Orthophosphate (R01466, EC 4.2.3.1). Catalysed by threonine synthase: thrC (CD196_1982).
  L-Threonine <=> Glycine. L-Threonine <=> Glycine + Acetaldehyde (R00751, EC 4.1.2.48). Catalysed by threonine aldolase: ltaE (CD196_2431).
  L-Homoserine <=> L-Aspartate 4-semialdehyde. L-Homoserine + NAD+ <=> L-Aspartate 4-semialdehyde + NADH + H+ (R01773, EC 1.1.1.3). Catalysed by homoserine dehydrogenase: hom1 (CD196_1025), hom2 (CD196_1502).
  L-Homoserine <=> L-Aspartate 4-semialdehyde. L-Homoserine + NADP+ <=> L-Aspartate 4-semialdehyde + NADPH + H+ (R01775, EC 1.1.1.3). Catalysed by homoserine dehydrogenase: hom1, hom2.
  L-Homoserine <=> O-Succinyl-L-homoserine. Succinyl-CoA + L-Homoserine <=> CoA + O-Succinyl-L-homoserine (R01777, EC 2.3.1.46). Catalysed by homoserine O-succinyltransferase/O-acetyltransferase: metA (CD196_1745).
  (S)-Lactate <=> Pyruvate. (S)-Lactate + NAD+ <=> Pyruvate + NADH + H+ (R00703, EC 1.1.1.27). Catalysed by L-lactate dehydrogenase: ldh (CD196_2027).
  N-Succinyl-LL-2,6-diaminoheptanedioate <=> LL-2,6-Diaminoheptanedioate. N-Succinyl-LL-2,6-diaminoheptanedioate + H2O <=> Succinate + LL-2,6-Diaminoheptanedioate (R02734, EC 3.5.1.18). Catalysed by succinyl-diaminopimelate desuccinylase: CD196_0152, CD196_0307, CD196_1852.
  LL-2,6-Diaminoheptanedioate <=> meso-2,6-Diaminoheptanedioate (R02735, EC 5.1.1.7). Catalysed by diaminopimelate epimerase: dapF (CD196_2430).
  meso-2,6-Diaminoheptanedioate <=> L-Lysine. meso-2,6-Diaminoheptanedioate <=> L-Lysine + CO2 (R00451, EC 4.1.1.20). Catalysed by diaminopimelate decarboxylase: CD196_1728, lysA (CD196_1917).
  L-Fuculose 1-phosphate <=> (S)-Lactaldehyde + Glycerone phosphate. L-Fuculose 1-phosphate <=> Glycerone phosphate + (S)-Lactaldehyde (R02262, EC 4.1.2.17). Catalysed by L-fuculose-phosphate aldolase: CD196_2132.
  D-Fructose <=> D-Fructose 1-phosphate. Protein N(pi)-phospho-L-histidine + D-Fructose <=> Protein histidine + D-Fructose 1-phosphate (R03232, EC 2.7.1.202). Catalysed by fructose PTS system EIIA component: CD196_0220, CD196_2334, CD196_2405, CD196_2804, CD196_2929; fructose PTS system EIIB component: CD196_2406, CD196_2803; fructose PTS system EIIBC or EIIC component: CD196_2124, CD196_2407, CD196_2802, CD196_2931.
  D-Allose 6-phosphate <=> D-Allulose 6-phosphate (R09030, EC 5.3.1.6). Catalysed by ribose 5-phosphate isomerase B: rpiB1, rpiB2.
  3-Hydroxy-3-(4-methylpent-3-en-1-yl)glutaryl-CoA <=> 7-Methyl-3-oxo-6-octenoyl-CoA. 3-Hydroxy-3-(4-methylpent-3-en-1-yl)glutaryl-CoA <=> 7-Methyl-3-oxo-6-octenoyl-CoA + Acetate (R08090, EC 4.1.3.4). Catalysed by hydroxymethylglutaryl-CoA lyase: CD196_0747.
  2-Aminoethylphosphonate <=> Phosphonoacetaldehyde. 2-Aminoethylphosphonate + Pyruvate <=> Phosphonoacetaldehyde + L-Alanine (R04152, EC 2.6.1.37). Catalysed by 2-aminoethylphosphonate-pyruvate transaminase: CD196_0687, CD196_2693.
  2,3,4,5-Tetrahydrodipicolinate <=> (2S,4S)-4-Hydroxy-2,3,4,5-tetrahydrodipicolinate. 2,3,4,5-Tetrahydrodipicolinate + NAD+ + H2O <=> (2S,4S)-4-Hydroxy-2,3,4,5-tetrahydrodipicolinate + NADH + H+ (R04198, EC 1.17.1.8). Catalysed by 4-hydroxy-tetrahydrodipicolinate reductase: dapB1 (CD196_3040), dapB2 (CD196_3043).
  2,3,4,5-Tetrahydrodipicolinate <=> (2S,4S)-4-Hydroxy-2,3,4,5-tetrahydrodipicolinate. 2,3,4,5-Tetrahydrodipicolinate + NADP+ + H2O <=> (2S,4S)-4-Hydroxy-2,3,4,5-tetrahydrodipicolinate + NADPH + H+ (R04199, EC 1.17.1.8). Catalysed by 4-hydroxy-tetrahydrodipicolinate reductase: dapB1, dapB2.
  2,3,4,5-Tetrahydrodipicolinate <=> N-Succinyl-2-L-amino-6-oxoheptanedioate. Succinyl-CoA + 2,3,4,5-Tetrahydrodipicolinate + H2O <=> CoA + N-Succinyl-2-L-amino-6-oxoheptanedioate (R04365, EC 2.3.1.117). Catalysed by 2,3,4,5-tetrahydropyridine-2,6-dicarboxylate N-succinyltransferase: dapD (CD196_3041).
  N-Succinyl-LL-2,6-diaminoheptanedioate <=> N-Succinyl-2-L-amino-6-oxoheptanedioate. N-Succinyl-LL-2,6-diaminoheptanedioate + 2-Oxoglutarate <=> N-Succinyl-2-L-amino-6-oxoheptanedioate + L-Glutamate (R04475, EC 2.6.1.17). Catalysed by acetylornithine/N-succinyldiaminopimelate aminotransferase: argM (CD196_1901).
  Chloroacetaldehyde <=> Chloroacetic acid. Chloroacetaldehyde + NAD+ + H2O <=> Chloroacetic acid + NADH + H+ (R05286, EC 1.2.1.3). Catalysed by aldehyde dehydrogenase (NAD+): aldH.
  Chloroacetic acid <=> Glycolate. Chloroacetic acid + H2O <=> Glycolate + Hydrochloric acid (R05287, EC 3.8.1.2). Catalysed by 2-haloacid dehalogenase: CD196_1657.
  trans-3-Chloro-2-propene-1-ol <=> trans-3-Chloroallyl aldehyde. trans-3-Chloro-2-propene-1-ol + NAD+ <=> trans-3-Chloroallyl aldehyde + NADH + H+ (R05233, EC 1.1.1.1). Catalysed by acetaldehyde dehydrogenase / alcohol dehydrogenase: adhE.
  trans-3-Chloroallyl aldehyde <=> trans-3-Chloroacrylic acid. trans-3-Chloroallyl aldehyde + H2O <=> trans-3-Chloroacrylic acid + 2 H+ (R05237, EC 1.2.1.3). Catalysed by aldehyde dehydrogenase (NAD+): aldH.
  cis-3-Chloro-2-propene-1-ol <=> cis-3-Chloroallyl aldehyde. cis-3-Chloro-2-propene-1-ol + NAD+ <=> cis-3-Chloroallyl aldehyde + NADH + H+ (R05234, EC 1.1.1.1). Catalysed by acetaldehyde dehydrogenase / alcohol dehydrogenase: adhE.
  cis-3-Chloroallyl aldehyde <=> cis-3-Chloroacrylic acid. cis-3-Chloroallyl aldehyde + H2O <=> cis-3-Chloroacrylic acid + 2 H+ (R05238, EC 1.2.1.3). Catalysed by aldehyde dehydrogenase (NAD+): aldH.
  1-Hydroxymethylnaphthalene <=> 1-Naphthaldehyde. 1-Hydroxymethylnaphthalene + NAD+ <=> 1-Naphthaldehyde + NADH + H+ (R06917, EC 1.1.1.1). Catalysed by acetaldehyde dehydrogenase / alcohol dehydrogenase: adhE.
  (2-Naphthyl)methanol <=> 2-Naphthaldehyde. (2-Naphthyl)methanol + NAD+ <=> 2-Naphthaldehyde + NADH + H+ (R06927, EC 1.1.1.1). Catalysed by acetaldehyde dehydrogenase / alcohol dehydrogenase: adhE.
  Phenylacetonitrile <=> Phenylacetic acid. Phenylacetonitrile + 2 H2O <=> Phenylacetic acid + Ammonia (R07855, EC 3.5.5.1). Catalysed by nitrilase: CD196_2686.
  3-Hydroxy-5-oxohexanoate <=> 3-Hydroxy-5-oxohexanoyl-CoA. 3-Hydroxy-5-oxohexanoate + Acetyl-CoA <=> 3-Hydroxy-5-oxohexanoyl-CoA + Acetate (R07832, EC 2.8.3.8). Catalysed by acetate CoA/acetoacetate CoA-transferase alpha subunit: ctfA (CD196_2518); acetate CoA/acetoacetate CoA-transferase beta subunit: ctfB (CD196_2519).
  Benzonitrile <=> Benzoate. Benzonitrile + 2 H2O <=> Benzoate + Ammonia (R05591, EC 3.5.5.1). Catalysed by nitrilase: CD196_2686.
  2,4-Diamino-6-nitrotoluene <=> 2,4-Diamino-6-hydroxylaminotoluene (R08034, EC 1.2.7.4). Catalysed by anaerobic carbon-monoxide dehydrogenase iron sulfur subunit: CD196_0189; anaerobic carbon-monoxide dehydrogenase catalytic subunit: CD196_0188, cooS.
  scyllo-Inositol <=> 2,4,6/3,5-Pentahydroxycyclohexanone. scyllo-Inositol + NADP+ <=> 2,4,6/3,5-Pentahydroxycyclohexanone + NADPH + H+ (R09954, EC 1.1.1.-). Catalysed by scyllo-inositol 2-dehydrogenase (NADP+): CD196_2699.
  2-Amino-2-deoxy-D-gluconate <=> D-Glucosaminate-6-phosphate. 2-Amino-2-deoxy-D-gluconate + Protein N(pi)-phospho-L-histidine <=> D-Glucosaminate-6-phosphate + Protein histidine (R10407, EC 2.7.1.203). Catalysed by D-glucosaminate PTS system EIIA component: CD196_0302; D-glucosaminate PTS system EIIB component: CD196_0303, CD196_0449; D-glucosaminate PTS system EIIC component: CD196_0304, CD196_0450; D-glucosaminate PTS system EIID component: CD196_0305.

Name of this pathway: Microbial metabolism in diverse environments - Clostridioides difficile CD196
KEGG pathway cdc01120
Class: Pathway map

Modules complete in this genome:
  Pentose phosphate pathway, non-oxidative phase, fructose-6P => ribose-5P (M00007)
  Phosphate acetyltransferase-acetate kinase pathway, acetyl-CoA => acetate (M00579)
  Sulfur reduction, sulfur => sulfide (M00986)
